A KEGG organism pathway
Organism: Salmonella sp. SSDFZ69 (Prokaryotes > Bacteria > Enterobacteria > Salmonella) (part 7 of 9)
Derived from the reference map by orthology, which does not show that the pathway is active here.

Further reactions:
4-Hydroxyphenylacetate <=> 3,4-Dihydroxyphenylacetate. 4-Hydroxyphenylacetate + Oxygen + NADH + H+ <=> 3,4-Dihydroxyphenylacetate + NAD+ + H2O (R02698, EC 1.14.14.9). Catalysed by 4-hydroxyphenylacetate 3-monooxygenase: hpaB (EOS98_14120); flavin reductase (NADH): EOS98_14125.
Mandelonitrile <=> Prunasin. Prunasin + H2O <=> Mandelonitrile + D-Glucose (R02558, EC 3.2.1.21). Catalysed by beta-glucosidase: bglX (EOS98_08135).
Prunasin <=> Amygdalin. Prunasin + D-Glucose <=> Amygdalin + H2O (R02985, EC 3.2.1.21). Catalysed by beta-glucosidase: bglX.
Quercetin <=> Isoquercitrin. Isoquercitrin + H2O <=> Quercetin + beta-D-Glucose (R13065, EC 3.2.1.21). Catalysed by beta-glucosidase: bglX.
4-Coumaryl alcohol <=> p-Hydroxyphenyl lignin (R04007, EC 1.11.1.21). Catalysed by catalase-peroxidase: katG.
Coniferyl alcohol <=> Guaiacyl lignin (R02596, EC 1.11.1.21). Catalysed by catalase-peroxidase: katG.
Sinapyl alcohol <=> Syringyl lignin (R03919, EC 1.11.1.21). Catalysed by catalase-peroxidase: katG.
Itaconate <=> Itaconyl-CoA. ATP + Itaconate + CoA <=> ADP + Orthophosphate + Itaconyl-CoA (R02404, EC 6.2.1.5). Catalysed by succinyl-CoA synthetase alpha subunit: sucD; succinyl-CoA synthetase beta subunit: EOS98_15490.
Itaconate <=> Itaconyl-CoA. Succinyl-CoA + Itaconate <=> Succinate + Itaconyl-CoA (R02407, EC 2.8.3.-). Catalysed by itaconate CoA-transferase: EOS98_03730.
Glycerone phosphate <=> Methylglyoxal. Glycerone phosphate <=> Methylglyoxal + Orthophosphate (R01016, EC 4.2.3.3). Catalysed by methylglyoxal synthase: mgsA (EOS98_14240).
2-Deoxy-5-keto-D-gluconic acid 6-phosphate <=> 2-Deoxy-5-keto-D-gluconic acid. 2-Deoxy-5-keto-D-gluconic acid + ATP <=> 2-Deoxy-5-keto-D-gluconic acid 6-phosphate + ADP (R05661, EC 2.7.1.92). Catalysed by 5-dehydro-2-deoxygluconokinase: iolC (EOS98_20080).
D-Ribulose 5-phosphate <=> D-Ribulose. ATP + D-Ribulose <=> ADP + D-Ribulose 5-phosphate (R01526, EC 2.7.1.16). Catalysed by L-ribulokinase: araB (EOS98_18720).
GTP <=> GMP. GTP + H2O <=> GMP + Diphosphate (R00426, EC 3.6.1.9). Catalysed by nucleoside triphosphate diphosphatase: EOS98_04715.
GTP <=> Guanosine 3'-diphosphate 5'-triphosphate. ATP + GTP <=> AMP + Guanosine 3'-diphosphate 5'-triphosphate (R00429, EC 2.7.6.5). Catalysed by GTP pyrophosphokinase: EOS98_04660; GTP diphosphokinase / guanosine-3',5'-bis(diphosphate) 3'-diphosphatase: EOS98_00515.
Guanosine 3'-diphosphate 5'-triphosphate <=> Guanosine 3',5'-bis(diphosphate). Guanosine 3'-diphosphate 5'-triphosphate + H2O <=> Guanosine 3',5'-bis(diphosphate) + Orthophosphate (R03409, EC 3.6.1.11, 3.6.1.40). Catalysed by exopolyphosphatase / guanosine-5'-triphosphate,3'-diphosphate pyrophosphatase: ppx (EOS98_06440), EOS98_22770.
Guanosine 3',5'-bis(diphosphate) <=> GDP. Guanosine 3',5'-bis(diphosphate) + H2O <=> GDP + Diphosphate (R00336, EC 3.1.7.2). Catalysed by GTP diphosphokinase / guanosine-3',5'-bis(diphosphate) 3'-diphosphatase: EOS98_00515.
GDP <=> GTP. GTP + Pyruvate <=> GDP + Phosphoenolpyruvate (R00430, EC 2.7.1.40). Catalysed by pyruvate kinase: EOS98_09665, EOS98_12580.
GTP <=> 3',5'-Cyclic GMP. GTP <=> 3',5'-Cyclic GMP + Diphosphate (R00434, EC 4.6.1.1). Catalysed by adenylate cyclase, class 1: EOS98_22640.
GMP <=> Guanosine. ATP + Guanosine <=> ADP + GMP (R01228, EC 2.7.1.73). Catalysed by inosine kinase: EOS98_16640.
Guanine <=> GMP. GMP + Diphosphate <=> Guanine + 5-Phospho-alpha-D-ribose 1-diphosphate (R01229, EC 2.4.2.22, 2.4.2.8). Catalysed by hypoxanthine phosphoribosyltransferase: EOS98_18360; xanthine phosphoribosyltransferase: EOS98_17530.
Xanthine <=> Xanthosine 5'-phosphate. Xanthosine 5'-phosphate + Diphosphate <=> Xanthine + 5-Phospho-alpha-D-ribose 1-diphosphate (R02142, EC 2.4.2.22, 2.4.2.8). Catalysed by hypoxanthine phosphoribosyltransferase: EOS98_18360; xanthine phosphoribosyltransferase: EOS98_17530.
Xanthosine 5'-phosphate <=> Xanthosine. Xanthosine 5'-phosphate + H2O <=> Xanthosine + Orthophosphate (R02719, EC 3.1.3.5). Catalysed by 5'-nucleotidase: EOS98_15715; 5'/3'-nucleotidase: surE; 5'-nucleotidase / UDP-sugar diphosphatase: EOS98_16625.
Xanthosine <=> Xanthine. Xanthosine + Orthophosphate <=> Xanthine + alpha-D-Ribose 1-phosphate (R02297, EC 2.4.2.1). Catalysed by purine-nucleoside phosphorylase: xapA; purine-nucleoside phosphorylase: deoD; purine/pyrimidine-nucleoside phosphorylase: ppnP.
dGTP <=> dGMP. dGTP + H2O <=> dGMP + Diphosphate (R01855, EC 3.6.1.-). Catalysed by XTP/dITP diphosphohydrolase: EOS98_03850.
dGTP <=> Deoxyguanosine. dGTP + H2O <=> Deoxyguanosine + Triphosphate (R01856, EC 3.1.5.1). Catalysed by dGTPase: EOS98_18165.
Deoxyguanosine <=> dGMP. dGMP + H2O <=> Deoxyguanosine + Orthophosphate (R01968, EC 3.1.3.5, 3.1.3.89). Catalysed by 5'-nucleotidase: EOS98_15715; 5'/3'-nucleotidase: surE; 5'-deoxynucleotidase: EOS98_07370; 5'-nucleotidase / UDP-sugar diphosphatase: EOS98_16625.
Deoxyguanosine <=> Guanine. Deoxyguanosine + Orthophosphate <=> Guanine + 2-Deoxy-D-ribose 1-phosphate (R01969, EC 2.4.2.1). Catalysed by purine-nucleoside phosphorylase: xapA; purine-nucleoside phosphorylase: deoD.
GTP <=> dGTP. GTP + Formate <=> dGTP + CO2 + H2O (R11633, EC 1.1.98.6). Catalysed by ribonucleoside-triphosphate reductase (formate): nrdD (EOS98_19975).
Dihydrofolate <=> Folate. Dihydrofolate + NAD+ <=> Folate + NADH + H+ (R02235, EC 1.5.1.3). Catalysed by dihydrofolate reductase: EOS98_18800; dihydrofolate reductase (trimethoprim resistance protein): EOS98_23485.
Folate <=> Tetrahydrofolate. Tetrahydrofolate + 2 NAD+ <=> Folate + 2 NADH + 2 H+ (R00937, EC 1.5.1.3). Catalysed by dihydrofolate reductase: EOS98_18800; dihydrofolate reductase (trimethoprim resistance protein): EOS98_23485.
Tetrahydrofolate <=> 10-Formyltetrahydrofolate. 10-Formyltetrahydrofolate + H2O <=> Formate + Tetrahydrofolate (R00944, EC 3.5.1.10). Catalysed by formyltetrahydrofolate deformylase: purU (EOS98_10465).
Folinic acid <=> 5,10-Methenyltetrahydrofolate. ATP + Folinic acid + H+ <=> ADP + Orthophosphate + 5,10-Methenyltetrahydrofolate (R02301, EC 6.3.3.2). Catalysed by 5-formyltetrahydrofolate cyclo-ligase: EOS98_04090.
Tetrahydrofolate <=> 10-Formyltetrahydrofolate. L-Methionyl-tRNA + 10-Formyltetrahydrofolate <=> Tetrahydrofolate + N-Formylmethionyl-tRNA (R03940, EC 2.1.2.9). Catalysed by methionyl-tRNA formyltransferase: EOS98_02240.
Tetrahydrofolate <=> 5,10-Methenyltetrahydrofolate. 5'-Phosphoribosylglycinamide + 5,10-Methenyltetrahydrofolate + H2O <=> 5'-Phosphoribosyl-N-formylglycinamide + Tetrahydrofolate (R04326, EC 2.1.2.2). Catalysed by phosphoribosylglycinamide formyltransferase 1: EOS98_06450.
Folate <=> Tetrahydrofolate. Tetrahydrofolate + 2 NADP+ <=> Folate + 2 NADPH + 2 H+ (R00940, EC 1.5.1.3). Catalysed by dihydrofolate reductase: EOS98_18800; dihydrofolate reductase (trimethoprim resistance protein): EOS98_23485.
Dihydrofolate <=> Folate. Dihydrofolate + NADP+ <=> Folate + NADPH + H+ (R02236, EC 1.5.1.3). Catalysed by dihydrofolate reductase: EOS98_18800; dihydrofolate reductase (trimethoprim resistance protein): EOS98_23485.
Hydrogen sulfide <=> Thiosulfate. Thiosulfate + Menaquinol <=> Sulfite + Hydrogen sulfide + Menaquinone (R10149, EC 1.8.5.5). Catalysed by thiosulfate reductase / polysulfide reductase chain A: phsA (EOS98_08685); thiosulfate reductase electron transport protein: EOS98_08690; thiosulfate reductase cytochrome b subunit: EOS98_08695.
Thiosulfate <=> Sulfite. Thiosulfate + Cyanide ion <=> Sulfite + Thiocyanate (R01931, EC 2.8.1.1). Catalysed by thiosulfate/3-mercaptopyruvate sulfurtransferase: sseA; thiosulfate sulfurtransferase: glpE (EOS98_01660); thiosulfate sulfurtransferase: pspE (EOS98_10885).
P1,P4-Bis(5'-adenosyl)tetraphosphate <=> ADP. P1,P4-Bis(5'-adenosyl)tetraphosphate + H2O <=> 2 ADP (R00125, EC 3.6.1.41). Catalysed by bis(5'-nucleosyl)-tetraphosphatase (symmetrical): apaH (EOS98_18795).
AMP <=> Adenine. AMP + H2O <=> Adenine + D-Ribose 5-phosphate (R00182, EC 3.2.2.4). Catalysed by AMP nucleosidase: EOS98_09060; pyrimidine/purine-5'-nucleotide nucleosidase: EOS98_04590.
Adenosine <=> Adenine. Adenosine + Orthophosphate <=> Adenine + alpha-D-Ribose 1-phosphate (R01561, EC 2.4.2.1). Catalysed by purine-nucleoside phosphorylase: xapA; purine-nucleoside phosphorylase: deoD; purine-nucleoside/S-methyl-5'-thioadenosine phosphorylase / adenosine deaminase: pgeF; purine/pyrimidine-nucleoside phosphorylase: ppnP.
AMP <=> Adenine. AMP + Diphosphate <=> Adenine + 5-Phospho-alpha-D-ribose 1-diphosphate (R00190, EC 2.4.2.7). Catalysed by adenine phosphoribosyltransferase: EOS98_16685.
ATP <=> AMP. ATP + H2O <=> AMP + Diphosphate (R00087, EC 3.6.1.9). Catalysed by nucleoside triphosphate diphosphatase: EOS98_04715.
ATP <=> 3',5'-Cyclic AMP. ATP <=> 3',5'-Cyclic AMP + Diphosphate (R00089, EC 4.6.1.1). Catalysed by adenylate cyclase, class 1: EOS98_22640.
3',5'-Cyclic AMP <=> AMP. 3',5'-Cyclic AMP + H2O <=> AMP (R00191, EC 3.1.4.53). Catalysed by 3',5'-cyclic-AMP phosphodiesterase: EOS98_03395.
dATP <=> dADP. dATP + Pyruvate <=> dADP + Phosphoenolpyruvate (R01138, EC 2.7.1.40). Catalysed by pyruvate kinase: EOS98_09665, EOS98_12580.
dADP <=> dAMP. ATP + dAMP <=> ADP + dADP (R01547, EC 2.7.4.3). Catalysed by adenylate kinase: EOS98_16660.
dAMP <=> Deoxyadenosine. dAMP + H2O <=> Deoxyadenosine + Orthophosphate (R02088, EC 3.1.3.5, 3.1.3.89). Catalysed by 5'-nucleotidase: EOS98_15715; 5'/3'-nucleotidase: surE; 5'-deoxynucleotidase: EOS98_07370; 5'-nucleotidase / UDP-sugar diphosphatase: EOS98_16625.
Deoxyadenosine <=> Deoxyinosine. Deoxyadenosine + H2O <=> Deoxyinosine + Ammonia (R02556, EC 3.5.4.4). Catalysed by adenosine deaminase: EOS98_12140.
Deoxyadenosine <=> Adenine. Deoxyadenosine + Orthophosphate <=> Adenine + 2-Deoxy-D-ribose 1-phosphate (R02557, EC 2.4.2.1). Catalysed by purine-nucleoside phosphorylase: xapA; purine-nucleoside phosphorylase: deoD.
ATP <=> dATP. ATP + Formate <=> dATP + CO2 + H2O (R11634, EC 1.1.98.6). Catalysed by ribonucleoside-triphosphate reductase (formate): nrdD.
Sulfite <=> Hydrogen sulfide. Sulfite + 3 NADH + 3 H+ <=> Hydrogen sulfide + 3 NAD+ + 3 H2O (R10146). Catalysed by anaerobic sulfite reductase subunit C: EOS98_06195; anaerobic sulfite reductase subunit A: asrA; anaerobic sulfite reductase subunit B: asrB.
Dimethyl sulfide <=> Dimethyl sulfoxide. Dimethyl sulfide + Menaquinone + H2O <=> Dimethyl sulfoxide + Menaquinol (R09501, EC 1.8.5.3). Catalysed by anaerobic dimethyl sulfoxide reductase subunit A: EOS98_14545, EOS98_20780; anaerobic dimethyl sulfoxide reductase subunit B: dmsB (EOS98_11955), dmsB (EOS98_14540), dmsB (EOS98_20775); anaerobic dimethyl sulfoxide reductase subunit C: EOS98_14535, EOS98_20770.
L-Methionine <=> L-Methionine S-oxide. L-Methionine + Thioredoxin disulfide + H2O <=> L-Methionine S-oxide + Thioredoxin (R02025, EC 1.8.4.14). Catalysed by L-methionine (R)-S-oxide reductase: EOS98_09985.
Cob(I)yrinate a,c diamide <=> Adenosyl cobyrinate a,c diamide. Cob(I)yrinate a,c diamide + ATP <=> Adenosyl cobyrinate a,c diamide + Triphosphate (R05220, EC 2.5.1.17). Catalysed by cob(I)alamin adenosyltransferase: cobO.
1-(5'-Phosphoribosyl)-5-amino-4-imidazolecarboxamide <=> 5-Amino-4-imidazolecarboxyamide. 1-(5'-Phosphoribosyl)-5-amino-4-imidazolecarboxamide + Diphosphate <=> 5-Amino-4-imidazolecarboxyamide + 5-Phospho-alpha-D-ribose 1-diphosphate (R04378, EC 2.4.2.7). Catalysed by adenine phosphoribosyltransferase: EOS98_16685.
IMP <=> Inosine. ATP + Inosine <=> ADP + IMP (R01131, EC 2.7.1.73). Catalysed by inosine kinase: EOS98_16640.
Hypoxanthine <=> Deoxyinosine. Deoxyinosine + Orthophosphate <=> Hypoxanthine + 2-Deoxy-D-ribose 1-phosphate (R02748, EC 2.4.2.1). Catalysed by purine-nucleoside phosphorylase: xapA; purine-nucleoside phosphorylase: deoD.
IMP <=> Hypoxanthine. IMP + Diphosphate <=> Hypoxanthine + 5-Phospho-alpha-D-ribose 1-diphosphate (R01132, EC 2.4.2.8). Catalysed by hypoxanthine phosphoribosyltransferase: EOS98_18360.
IMP <=> GMP. IMP + Ammonia + NADP+ <=> GMP + NADPH + H+ (R01134, EC 1.7.1.7). Catalysed by GMP reductase: EOS98_18515.
Dimethylallyl diphosphate <=> tRNA containing 6-isopentenyladenosine. Dimethylallyl diphosphate + tRNA adenine <=> Diphosphate + tRNA containing 6-isopentenyladenosine (R01122, EC 2.5.1.75). Catalysed by tRNA dimethylallyltransferase: miaA (EOS98_20445).
3-Methyl-2-oxobutanoic acid <=> L-Valine. L-Valine + Pyruvate <=> 3-Methyl-2-oxobutanoic acid + L-Alanine (R01215, EC 2.6.1.66). Catalysed by valine--pyruvate aminotransferase: EOS98_00925; alanine-synthesizing transaminase: EOS98_07375.
2-Oxobutanoate <=> Propanoyl-CoA. 2-Oxobutanoate + CoA <=> Propanoyl-CoA + Formate (R06987, EC 2.3.1.54). Catalysed by formate C-acetyltransferase: pflB.
alpha-D-Glucose <=> D-Fructose (R00878, EC 5.3.1.5). Catalysed by xylose isomerase: xylA (EOS98_00950).
D-Fructose <=> D-Fructose 6-phosphate. ATP + D-Fructose <=> ADP + D-Fructose 6-phosphate (R00760, EC 2.7.1.4). Catalysed by fructokinase: EOS98_17140.
D-Fructose 1-phosphate <=> Glycerone phosphate. D-Fructose 1-phosphate <=> Glycerone phosphate + D-Glyceraldehyde (R02568, EC 4.1.2.13). Catalysed by fructose-bisphosphate aldolase, class II: EOS98_04035; fructose-bisphosphate aldolase, class I: EOS98_08265.
D-Fructose 1-phosphate <=> D-Fructose 1,6-bisphosphate. ATP + D-Fructose 1-phosphate <=> ADP + D-Fructose 1,6-bisphosphate (R13203, EC 2.7.1.56). Catalysed by 1-phosphofructokinase: EOS98_07935.
D-Mannose <=> D-Mannose 6-phosphate. Protein N(pi)-phospho-L-histidine + D-Mannose <=> Protein histidine + D-Mannose 6-phosphate (R02630, EC 2.7.1.191). Catalysed by mannose PTS system EIIAB component: EOS98_10070; mannose PTS system EIIC component: EOS98_10065; mannose PTS system EIID component: EOS98_10060, EOS98_20680.
D-Fructose <=> D-Fructose 1-phosphate. Protein N(pi)-phospho-L-histidine + D-Fructose <=> Protein histidine + D-Fructose 1-phosphate (R03232, EC 2.7.1.202). Catalysed by fructose PTS system EIIBC or EIIC component: EOS98_07940, EOS98_23060.
alpha-D-Glucose <=> beta-D-Glucose (R01602, EC 5.1.3.3). Catalysed by aldose 1-epimerase: galM, EOS98_22225.
beta-D-Glucose <=> beta-D-Glucose 6-phosphate. ATP + beta-D-Glucose <=> ADP + beta-D-Glucose 6-phosphate (R01600, EC 2.7.1.2). Catalysed by glucokinase: EOS98_06955.
alpha-D-Glucose 6-phosphate <=> alpha-D-Glucose. Protein N(pi)-phospho-L-histidine + D-Glucose <=> Protein histidine + alpha-D-Glucose 6-phosphate (R02738, EC 2.7.1.199). Catalysed by sugar PTS system EIIA component: EOS98_06800; glucose PTS system EIICB or EIICBA component: EOS98_13535; maltose/glucose PTS system EIICB component: EOS98_12130.
CTP <=> CMP. CTP + H2O <=> CMP + Diphosphate (R00515, EC 3.6.1.65, 3.6.1.9, 3.6.1.-). Catalysed by nucleoside triphosphate diphosphatase: EOS98_04715; nucleoside triphosphate pyrophosphatase: EOS98_02430; (d)CTP diphosphatase: EOS98_12965.
CMP <=> Cytosine. CMP + H2O <=> Cytosine + D-Ribose 5-phosphate (R00510, EC 3.2.2.10). Catalysed by pyrimidine/purine-5'-nucleotide nucleosidase: EOS98_04590.
CMP <=> Cytidine. CMP + H2O <=> Cytidine + Orthophosphate (R00511, EC 3.1.3.5, 3.1.3.-). Catalysed by 5'-nucleotidase: EOS98_15715; 5'/3'-nucleotidase: surE; pyrimidine 5'-nucleotidase: EOS98_19455; 5'-nucleotidase / UDP-sugar diphosphatase: EOS98_16625.
Cytidine <=> Uridine. Cytidine + H2O <=> Uridine + Ammonia (R01878, EC 3.5.4.5). Catalysed by cytidine deaminase: EOS98_08050.
Uridine <=> Uracil. Uridine + H2O <=> Uracil + D-Ribose (R01080, EC 3.2.2.3, 3.2.2.8). Catalysed by pyrimidine-specific ribonucleoside hydrolase: rihA (EOS98_15815); non-specific riboncleoside hydrolase: rihC (EOS98_18985).
Uracil <=> Cytosine. Cytosine + H2O <=> Uracil + Ammonia (R00974, EC 3.5.4.1). Catalysed by cytosine/creatinine deaminase: EOS98_02610.
Cytidine <=> Cytosine. Cytidine + H2O <=> Cytosine + D-Ribose (R02137, EC 3.2.2.8). Catalysed by pyrimidine-specific ribonucleoside hydrolase: rihA; non-specific riboncleoside hydrolase: rihC.
Cytidine <=> Cytosine. Cytidine + Orthophosphate <=> Cytosine + alpha-D-Ribose 1-phosphate (R02296, EC 2.4.2.2). Catalysed by purine/pyrimidine-nucleoside phosphorylase: ppnP.
CMP <=> Cytidine. ATP + Cytidine <=> ADP + CMP (R00513, EC 2.7.1.48). Catalysed by uridine kinase: EOS98_08365.
CMP <=> Cytidine. UTP + Cytidine <=> UDP + CMP (R00516). Catalysed by uridine kinase: EOS98_08365.
CMP <=> Cytidine. GTP + Cytidine <=> GDP + CMP (R00517, EC 2.7.1.48). Catalysed by uridine kinase: EOS98_08365.
CMP <=> Cytidine. dATP + Cytidine <=> dADP + CMP (R01548). Catalysed by uridine kinase: EOS98_08365.
CMP <=> Cytidine. dGTP + Cytidine <=> dGDP + CMP (R02091). Catalysed by uridine kinase: EOS98_08365.
CMP <=> Cytidine. dCTP + Cytidine <=> dCDP + CMP (R02371). Catalysed by uridine kinase: EOS98_08365.
CMP <=> Cytidine. dUTP + Cytidine <=> dUDP + CMP (R02372). Catalysed by uridine kinase: EOS98_08365.
CDP <=> CMP. ATP + CMP <=> ADP + CDP (R00512, EC 2.7.4.25). Catalysed by CMP/dCMP kinase: EOS98_14470.
dCTP <=> dCMP. dCTP + H2O <=> dCMP + Diphosphate (R01668, EC 3.6.1.65). Catalysed by (d)CTP diphosphatase: EOS98_12965.
dCTP <=> dUTP. dCTP + H2O <=> dUTP + Ammonia (R02325, EC 3.5.4.13). Catalysed by dCTP deaminase: EOS98_08370.
dUDP <=> dUMP. ATP + dUMP <=> ADP + dUDP (R02098, EC 2.7.4.9). Catalysed by dTMP kinase: EOS98_13550.
dUTP <=> UTP. UTP + Formate <=> dUTP + CO2 + H2O (R11635, EC 1.1.98.6). Catalysed by ribonucleoside-triphosphate reductase (formate): nrdD.
CTP <=> dCTP. CTP + Formate <=> dCTP + CO2 + H2O (R11636, EC 1.1.98.6). Catalysed by ribonucleoside-triphosphate reductase (formate): nrdD.
Glutaconyl-1-CoA <=> Crotonoyl-CoA. Glutaconyl-1-CoA <=> Crotonoyl-CoA + CO2 (R03028, EC 1.3.8.6, 7.2.4.5). Catalysed by carboxybiotin decarboxylase: EOS98_02530, EOS98_15335, EOS98_18970.
D-Lysine <=> Cadaverine. D-Lysine <=> Cadaverine + CO2 (R12305, EC 4.1.1.116). Catalysed by D-ornithine/D-lysine decarboxylase: EOS98_07210.
L-Serine <=> D-Serine (R00589, EC 5.1.1.10). Catalysed by amino-acid racemase: EOS98_04340.
D-Serine <=> Pyruvate. D-Serine <=> Pyruvate + Ammonia (R00221, EC 4.3.1.18). Catalysed by D-serine dehydratase: dsdA (EOS98_00170).
L-Serine <=> Dehydroalanine. L-Serine <=> Dehydroalanine + H2O (R00590, EC 4.3.1.17). Catalysed by L-serine dehydratase: EOS98_03090, EOS98_04580, EOS98_07985, EOS98_10085.
L-Serine <=> 5,10-Methylenetetrahydromethanopterin. L-Serine + 5,6,7,8-Tetrahydromethanopterin <=> 5,10-Methylenetetrahydromethanopterin + Glycine + H2O (R09099, EC 2.1.2.1). Catalysed by glycine hydroxymethyltransferase: EOS98_06170.
D-Glycerate <=> 2-Hydroxy-3-oxopropanoate. D-Glycerate + NAD+ <=> 2-Hydroxy-3-oxopropanoate + NADH + H+ (R01745, EC 1.1.1.60). Catalysed by 2-hydroxy-3-oxopropionate reductase: EOS98_03015, EOS98_16500.
D-Glycerate <=> 2-Hydroxy-3-oxopropanoate. D-Glycerate + NADP+ <=> 2-Hydroxy-3-oxopropanoate + NADPH + H+ (R01747, EC 1.1.1.60). Catalysed by 2-hydroxy-3-oxopropionate reductase: EOS98_03015, EOS98_16500.
Chitobiose <=> N-Acetyl-D-glucosamine. Chitobiose + H2O <=> 2 N-Acetyl-D-glucosamine (R00022, EC 3.2.1.52). Catalysed by beta-N-acetylhexosaminidase: EOS98_13505.
Uroporphyrinogen I <=> Coproporphyrinogen I. Uroporphyrinogen I <=> Coproporphyrinogen I + 4 CO2 (R04972, EC 4.1.1.37). Catalysed by uroporphyrinogen decarboxylase: EOS98_21495.
Heme <=> Heme O. Heme + H2O + trans,trans-Farnesyl diphosphate <=> Heme O + Diphosphate (R07411, EC 2.5.1.141). Catalysed by heme o synthase: EOS98_16910.
Hydroxyproline <=> L-1-Pyrroline-3-hydroxy-5-carboxylate. Hydroxyproline + NAD+ <=> L-1-Pyrroline-3-hydroxy-5-carboxylate + NADH + H+ (R03291, EC 1.5.1.2). Catalysed by pyrroline-5-carboxylate reductase: EOS98_17175.
Hydroxyproline <=> L-1-Pyrroline-3-hydroxy-5-carboxylate. Hydroxyproline + NADP+ <=> L-1-Pyrroline-3-hydroxy-5-carboxylate + NADPH + H+ (R03293, EC 1.5.1.2). Catalysed by pyrroline-5-carboxylate reductase: EOS98_17175.
alpha-D-Ribose 1-phosphate <=> D-Ribose 5-phosphate (R01057, EC 5.4.2.2, 5.4.2.7). Catalysed by phosphoglucomutase: EOS98_15630; phosphopentomutase: deoB (EOS98_19405).
UMP <=> UTP. UTP + H2O <=> UMP + Diphosphate (R00662, EC 3.6.1.9, 3.6.1.-). Catalysed by nucleoside triphosphate diphosphatase: EOS98_04715; nucleoside triphosphate pyrophosphatase: EOS98_02430; UTP pyrophosphatase: EOS98_03185.
UMP <=> Uridine. UMP + H2O <=> Uridine + Orthophosphate (R00963, EC 3.1.3.5, 3.1.3.-). Catalysed by 5'-nucleotidase: EOS98_15715; 5'/3'-nucleotidase: surE; pyrimidine 5'-nucleotidase: EOS98_19455; 5'-nucleotidase / UDP-sugar diphosphatase: EOS98_16625.
UMP <=> Uracil. UMP + Diphosphate <=> Uracil + 5-Phospho-alpha-D-ribose 1-diphosphate (R00966, EC 2.4.2.9). Catalysed by uracil phosphoribosyltransferase: EOS98_06465.
UMP <=> Uridine. UTP + Uridine <=> UDP + UMP (R00967). Catalysed by uridine kinase: EOS98_08365.
UMP <=> Uridine. GTP + Uridine <=> GDP + UMP (R00968, EC 2.7.1.48). Catalysed by uridine kinase: EOS98_08365.
UMP <=> Uridine. ITP + Uridine <=> IDP + UMP (R00970). Catalysed by uridine kinase: EOS98_08365.
UMP <=> Uridine. dGTP + Uridine <=> dGDP + UMP (R01880). Catalysed by uridine kinase: EOS98_08365.
UMP <=> Uridine. dTTP + Uridine <=> dTDP + UMP (R02097). Catalysed by uridine kinase: EOS98_08365.
UMP <=> Uridine. dCTP + Uridine <=> dCDP + UMP (R02327). Catalysed by uridine kinase: EOS98_08365.
UMP <=> Uridine. dUTP + Uridine <=> dUDP + UMP (R02332). Catalysed by uridine kinase: EOS98_08365.
UMP <=> Uracil. UMP + H2O <=> Uracil + D-Ribose 5-phosphate (R12955, EC 3.2.2.10). Catalysed by pyrimidine/purine-5'-nucleotide nucleosidase: EOS98_04590.
Riboflavin <=> FMN. FMN + H2O <=> Riboflavin + Orthophosphate (R00548, EC 3.1.3.102, 3.1.3.2). Catalysed by acid phosphatase (class B): EOS98_21075; acid phosphatase (class A): EOS98_20705; FMN hydrolase / 5-amino-6-(5-phospho-D-ribitylamino)uracil phosphatase: EOS98_14850; FMN hydrolase / 5-amino-6-(5-phospho-D-ribitylamino)uracil phosphatase: yigB.
Thiamin diphosphate <=> Thiamin monophosphate. Thiamin diphosphate + H2O <=> Thiamin monophosphate + Orthophosphate (R00615, EC 3.6.1.-). Catalysed by ribosome biogenesis GTPase / thiamine phosphate phosphatase: rsgA.
Thiamin diphosphate <=> Thiamin triphosphate. Thiamin diphosphate + ADP <=> Thiamin triphosphate + AMP (R11319, EC 2.7.4.3). Catalysed by adenylate kinase: EOS98_16660.
Inositol 1-phosphate <=> myo-Inositol. Inositol 1-phosphate + H2O <=> myo-Inositol + Orthophosphate (R01185, EC 3.1.3.25). Catalysed by myo-inositol-1(or 4)-monophosphatase: EOS98_06215.
myo-Inositol <=> 2,4,6/3,5-Pentahydroxycyclohexanone. myo-Inositol + NAD+ <=> 2,4,6/3,5-Pentahydroxycyclohexanone + NADH + H+ (R01183, EC 1.1.1.18). Catalysed by myo-inositol 2-dehydrogenase / D-chiro-inositol 1-dehydrogenase: EOS98_20070, EOS98_20100.
2,4,6/3,5-Pentahydroxycyclohexanone <=> 3D-3,5/4-Trihydroxycyclohexane-1,2-dione. 2,4,6/3,5-Pentahydroxycyclohexanone <=> 3D-3,5/4-Trihydroxycyclohexane-1,2-dione + H2O (R02782, EC 4.2.1.44). Catalysed by inosose dehydratase: iolE (EOS98_20105).
3D-3,5/4-Trihydroxycyclohexane-1,2-dione <=> 5-Deoxy-D-glucuronate. 3D-3,5/4-Trihydroxycyclohexane-1,2-dione + H2O <=> 5-Deoxy-D-glucuronate (R08603, EC 3.7.1.22). Catalysed by 3D-(3,5/4)-trihydroxycyclohexane-1,2-dione acylhydrolase (decyclizing): iolD (EOS98_20075).
5-Deoxy-D-glucuronate <=> 2-Deoxy-5-keto-D-gluconic acid (R08503, EC 5.3.1.30). Catalysed by 5-deoxy-glucuronate isomerase: iolB (EOS98_20125).
Menaquinone <=> Menaquinol. Menaquinone + H+ + NADH <=> Menaquinol + NAD+ (R02964, EC 1.6.5.2). Catalysed by NAD(P)H dehydrogenase (quinone): EOS98_14005; NAD(P)H dehydrogenase (quinone): EOS98_20235.
2-Polyprenyl-6-methoxyphenol <=> 2-Polyprenyl-6-methoxy-1,4-benzoquinone. 2-Polyprenyl-6-methoxyphenol + Oxygen <=> 2-Polyprenyl-6-methoxy-1,4-benzoquinone + H2O (R08773, EC 1.14.13.-). Catalysed by 2-octaprenyl-6-methoxyphenol hydroxylase: EOS98_04115.
2-Polyprenyl-6-methoxy-1,4-benzoquinone <=> 2-Polyprenyl-3-methyl-6-methoxy-1,4-benzoquinone. 2-Polyprenyl-6-methoxy-1,4-benzoquinone + S-Adenosyl-L-methionine <=> 2-Polyprenyl-3-methyl-6-methoxy-1,4-benzoquinone + S-Adenosyl-L-homocysteine (R08774). Catalysed by demethylmenaquinone methyltransferase / 2-methoxy-6-polyprenyl-1,4-benzoquinol methylase: ubiE.
2-Polyprenyl-3-methyl-6-methoxy-1,4-benzoquinone <=> 2-Polyprenyl-3-methyl-5-hydroxy-6-methoxy-1,4-benzoquinone. 2-Polyprenyl-3-methyl-6-methoxy-1,4-benzoquinone + Reduced acceptor + Oxygen <=> 2-Polyprenyl-3-methyl-5-hydroxy-6-methoxy-1,4-benzoquinone + Acceptor + H2O (R08775, EC 1.14.13.-). Catalysed by 3-demethoxyubiquinol 3-hydroxylase: EOS98_15765.
Links Ubiquinol and Ubiquinone. 2 Ubiquinol + Oxygen + 4 H+ <=> 2 Ubiquinone + 2 H2O + 4 H+ (R11325, EC 7.1.1.7). Catalysed by cytochrome bd ubiquinol oxidase subunit I: EOS98_10255, cydA (EOS98_15480), EOS98_17310; cytochrome bd ubiquinol oxidase subunit II: EOS98_10250, EOS98_15475, cydB (EOS98_17305).
Links Ubiquinol and Ubiquinone. 2 Ubiquinol + Oxygen + 8 H+ <=> 2 Ubiquinone + 2 H2O + 8 H+ (R11335, EC 7.1.1.3). Catalysed by cytochrome o ubiquinol oxidase subunit II: EOS98_16890; cytochrome o ubiquinol oxidase subunit I: EOS98_16895.
meso-2,6-Diaminoheptanedioate <=> UDP-N-acetylmuramoyl-L-alanyl-gamma-D-glutamyl-meso-2,6-diaminopimelate. ATP + UDP-N-acetylmuramoyl-L-alanyl-D-glutamate + meso-2,6-Diaminoheptanedioate <=> ADP + Orthophosphate + UDP-N-acetylmuramoyl-L-alanyl-gamma-D-glutamyl-meso-2,6-diaminopimelate (R02788, EC 6.3.2.13). Catalysed by UDP-N-acetylmuramoyl-L-alanyl-D-glutamate--2,6-diaminopimelate ligase: EOS98_18615.
UDP-N-acetylmuramoyl-L-alanyl-gamma-D-glutamyl-meso-2,6-diaminopimelate <=> UDP-N-acetylmuramoyl-L-alanyl-D-glutamyl-6-carboxy-L-lysyl-D-alanyl-D-alanine. ATP + UDP-N-acetylmuramoyl-L-alanyl-gamma-D-glutamyl-meso-2,6-diaminopimelate + D-Alanyl-D-alanine <=> ADP + Orthophosphate + UDP-N-acetylmuramoyl-L-alanyl-D-glutamyl-6-carboxy-L-lysyl-D-alanyl-D-alanine (R04617, EC 6.3.2.10). Catalysed by UDP-N-acetylmuramoyl-tripeptide--D-alanyl-D-alanine ligase: EOS98_18610.
UDP-N-acetylmuramoyl-L-alanyl-D-glutamyl-6-carboxy-L-lysyl-D-alanyl-D-alanine <=> Undecaprenyl-diphospho-N-acetylmuramoyl-L-alanyl-D-glutamyl-meso-2,6-diaminopimeloyl-D-alanyl-D-alanine. UDP-N-acetylmuramoyl-L-alanyl-D-glutamyl-6-carboxy-L-lysyl-D-alanyl-D-alanine + di-trans,poly-cis-Undecaprenyl phosphate <=> UMP + Undecaprenyl-diphospho-N-acetylmuramoyl-L-alanyl-D-glutamyl-meso-2,6-diaminopimeloyl-D-alanyl-D-alanine (R05630, EC 2.7.8.13). Catalysed by phospho-N-acetylmuramoyl-pentapeptide-transferase: EOS98_18605.
Undecaprenyl-diphospho-N-acetylmuramoyl-L-alanyl-D-glutamyl-meso-2,6-diaminopimeloyl-D-alanyl-D-alanine <=> Undecaprenyl-diphospho-N-acetylmuramoyl-(N-acetylglucosamine)-L-alanyl-D-glutamyl-meso-2,6-diaminopimeloyl-D-alanyl-D-alanine. Undecaprenyl-diphospho-N-acetylmuramoyl-L-alanyl-D-glutamyl-meso-2,6-diaminopimeloyl-D-alanyl-D-alanine + UDP-N-acetyl-alpha-D-glucosamine <=> Undecaprenyl-diphospho-N-acetylmuramoyl-(N-acetylglucosamine)-L-alanyl-D-glutamyl-meso-2,6-diaminopimeloyl-D-alanyl-D-alanine + UDP (R05032, EC 2.4.1.227). Catalysed by UDP-N-acetylglucosamine--N-acetylmuramyl-(pentapeptide) pyrophosphoryl-undecaprenol N-acetylglucosamine transferase: murG (EOS98_18590).
UDP-glucose <=> D-Glucose 1-phosphate. UDP-glucose + H2O <=> UMP + D-Glucose 1-phosphate (R00287, EC 3.6.1.9). Catalysed by nucleoside triphosphate diphosphatase: EOS98_04715.
Sucrose <=> D-Glucose + D-Fructose. Sucrose + H2O <=> D-Fructose + D-Glucose (R00801, EC 3.2.1.20). Catalysed by alpha-glucosidase: EOS98_17100.
alpha,alpha-Trehalose <=> D-Glucose. alpha,alpha-Trehalose + H2O <=> 2 D-Glucose (R00010, EC 3.2.1.28). Catalysed by alpha,alpha-trehalase: treF (EOS98_01290), EOS98_10235.
UDP-glucose <=> alpha,alpha'-Trehalose 6-phosphate. UDP-glucose + alpha-D-Glucose 6-phosphate <=> UDP + alpha,alpha'-Trehalose 6-phosphate (R02737, EC 2.4.1.15). Catalysed by trehalose 6-phosphate synthase: EOS98_09465.
alpha,alpha'-Trehalose 6-phosphate <=> D-Glucose. H2O + alpha,alpha'-Trehalose 6-phosphate <=> D-Glucose + D-Glucose 6-phosphate (R00837, EC 3.2.1.93). Catalysed by trehalose-6-phosphate hydrolase: treC (EOS98_19970).
alpha,alpha'-Trehalose 6-phosphate <=> alpha,alpha-Trehalose. alpha,alpha'-Trehalose 6-phosphate + H2O <=> alpha,alpha-Trehalose + Orthophosphate (R02778, EC 3.1.3.12). Catalysed by trehalose 6-phosphate phosphatase: EOS98_09460.
UDP-glucose <=> Cellulose. UDP-glucose + Cellulose <=> UDP + Cellulose (R02889, EC 2.4.1.12). Catalysed by cellulose synthase (UDP-forming): EOS98_01205.
Cellobiose <=> D-Glucose. Cellobiose + H2O <=> 2 D-Glucose (R00306, EC 3.2.1.21). Catalysed by beta-glucosidase: bglX.
Cellodextrin <=> Cellobiose. Cellodextrin + (n-2) H2O <=> (n-2) D-Glucose + Cellobiose (R02887, EC 3.2.1.21). Catalysed by beta-glucosidase: bglX.
beta-D-Glucoside <=> D-Glucose. beta-D-Glucoside + H2O <=> D-Glucose + ROH (R03527, EC 3.2.1.21). Catalysed by beta-glucosidase: bglX.
D-Glucarate <=> 5-Dehydro-4-deoxy-D-glucarate. D-Glucarate <=> 5-Dehydro-4-deoxy-D-glucarate + H2O (R02752, EC 4.2.1.40). Catalysed by glucarate dehydratase: gudD (EOS98_04640).
5-Dehydro-4-deoxy-D-glucarate <=> 2-Hydroxy-3-oxopropanoate. 5-Dehydro-4-deoxy-D-glucarate <=> Pyruvate + 2-Hydroxy-3-oxopropanoate (R02754, EC 4.1.2.20). Catalysed by 2-dehydro-3-deoxyglucarate aldolase: EOS98_03010.
D-Glucarate <=> 2-Dehydro-3-deoxy-D-glucarate. D-Glucarate <=> 2-Dehydro-3-deoxy-D-glucarate + H2O (R08056, EC 4.2.1.40). Catalysed by glucarate dehydratase: gudD.
L-Gulonate <=> D-Fructuronate. L-Gulonate + NAD+ <=> D-Fructuronate + NADH + H+ (R10848, EC 1.1.1.380). Catalysed by L-gulonate 5-dehydrogenase: EOS98_11910.
3-Dehydro-L-gulonate <=> (4R,5S)-4,5,6-Trihydroxy-2,3-dioxohexanoate. 3-Dehydro-L-gulonate + NAD+ <=> (4R,5S)-4,5,6-Trihydroxy-2,3-dioxohexanoate + NADH + H+ (R02637, EC 1.1.1.130). Catalysed by 3-dehydro-L-gulonate 2-dehydrogenase: EOS98_00910.
3-Dehydro-L-gulonate <=> (4R,5S)-4,5,6-Trihydroxy-2,3-dioxohexanoate. 3-Dehydro-L-gulonate + NADP+ <=> (4R,5S)-4,5,6-Trihydroxy-2,3-dioxohexanoate + NADPH + H+ (R02639, EC 1.1.1.130). Catalysed by 3-dehydro-L-gulonate 2-dehydrogenase: EOS98_00910.
3-Dehydro-L-gulonate <=> 3-Dehydro-L-gulonate 6-phosphate. 3-Dehydro-L-gulonate + ATP <=> 3-Dehydro-L-gulonate 6-phosphate + ADP (R07127, EC 2.7.1.53). Catalysed by L-xylulokinase: EOS98_00880.

The pathway described above: Metabolic pathways - Salmonella sp. SSDFZ69
KEGG pathway salz01100
